Cysteine and methionine metabolism in Peptacetobacter hiranonis
Subsystem of 89152.0 (lanl/friendlyNets), a genome-scale metabolic model of Peptacetobacter hiranonis. It holds 17 reactions and 16 genes.
The model file names no subsystems; reactions are grouped by the subsystem or pathway that their identifiers have in BiGG, VMH, KEGG or MetaCyc, so a group may be only a fragment of its pathway.

1. acetyl-CoA:L-serine O-acetyltransferase (rxn00423_c0), EC 2.3.1.30
   Acetyl-CoA + L-Serine -> CoA + O-Acetyl-L-serine  (cytosol)
   Genes: epsC [WP_006440582.1]

2. O3-acetyl-L-serine:hydrogen-sulfide 2-amino-2-carboxyethyltransferase (rxn00649_c0), EC 2.5.1.47, 2.5.1.65
   H2S + O-Acetyl-L-serine -> Acetate + L-Cysteine  (cytosol)
   Genes: cysK [WP_040410608.1]

3. L-Cysteine:2-oxoglutarate aminotransferase (rxn00647_c0), EC 2.6.1.1, 2.6.1.3
   2-Oxoglutarate + L-Cysteine <-> Mercaptopyruvate + L-Glutamate  (cytosol)
   Genes: pdxR [WP_006440800.1] or KGNDJEFE_RS11595 [WP_006441120.1] or WP_006439213.1

4. O-Succinyl-L-homoserine succinate-lyase (adding cysteine) (rxn15395_c0), EC 2.5.1.48, 4.2.99.9
   L-Cysteine + O-Succinyl-L-homoserine <-> (2R)-2-azaniumyl-4-{[(2R)-2-azaniumyl-2-carboxylatoethyl]sulfanyl}butanoate + Succinate + H+  (cytosol)
   Genes: KGNDJEFE_RS00965 [WP_006440957.1]

5. S-Adenosyl-L-homocysteine homocysteinylribohydrolase (rxn00143_c0), EC 3.2.2.9
   H2O + S-Adenosyl-homocysteine <-> Adenine + S-Ribosylhomocysteine  (cytosol)
   Genes: KGNDJEFE_RS04440 [WP_006440033.1] or KGNDJEFE_RS04395 [WP_006440024.1]

6. Methylthioadenosine methylthioribohydrolase (rxn01021_c0), EC 3.2.2.16, 3.2.2.9
   5-Methylthioadenosine + H2O <-> Adenine + 5-Methylthio-D-ribose  (cytosol)
   Genes: (KGNDJEFE_RS04440 [WP_006440033.1] or KGNDJEFE_RS04395 [WP_006440024.1]) and (KGNDJEFE_RS04440 [WP_006440033.1] or KGNDJEFE_RS04395 [WP_006440024.1])

7. O-acetyl-L-homoserine:hydrogen sulfide S-(3-amino-3-carboxypropyl)transferase (rxn00952_c0), EC 2.5.1.49, 4.2.99.10
   H2S + O-Acetyl-L-homoserine -> Acetate + Homocysteine  (cytosol)
   Genes: KGNDJEFE_RS00965 [WP_006440957.1]

8. 5-Methyltetrahydrofolate:L-homocysteine S-methyltransferase (rxn00693_c0), EC 2.1.1.13
   Homocysteine + 5-Methyltetrahydrofolate <-> L-Methionine + Tetrahydrofolate  (cytosol)
   Genes: KGNDJEFE_RS01415 [WP_006441044.1] or KGNDJEFE_RS01420 [WP_006441045.1]

9. ATP:L-methionine S-adenosyltransferase (rxn00126_c0), EC 2.5.1.6
   H2O + ATP + L-Methionine -> Phosphate + PPi + S-Adenosyl-L-methionine + H+  (cytosol)
   Genes: metK [WP_006438941.1]

10. S-adenosyl-L-methionine carboxy-lyase [(5-deoxy-5-adenosyl)(3-aminopropyl)methylsulfonium-forming] (rxn00127_c0), EC 4.1.1.50
   S-Adenosyl-L-methionine + H+ -> CO2 + S-Adenosylmethioninamine  (cytosol)
   Genes: speD [WP_006439746.1]

11. S-Adenosylmethioninamine:putrescine 3-aminopropyltransferase (rxn01406_c0), EC 2.5.1.16
   S-Adenosylmethioninamine + Putrescine -> H+ + 5-Methylthioadenosine + Spermidine  (cytosol)
   Genes: KGNDJEFE_RS03035 [WP_006439743.1]

12. L-methionine:oxidized-thioredoxin S-oxidoreductase (rxn06077_c0), EC 1.8.4.13, 1.8.4.14
   H2O + L-Methionine + trdox <-> L-Methionine S-oxide + trdrd  (cytosol)
   Genes: msrA [WP_006440269.1]

13. O-acetyl-L-homoserine acetate-lyase (L-homocysteine forming) (rxn06078_c0)
   O-Acetyl-L-homoserine + H2S2O3 + trdrd -> Acetate + H+ + Sulfite + Homocysteine + trdox  (cytosol)
   Genes: KGNDJEFE_RS00965 [WP_006440957.1]

14. Succinyl-CoA:L-homoserine O-succinyltransferase (rxn01304_c0), EC 2.3.1.46
   Succinyl-CoA + L-Homoserine -> CoA + O-Succinyl-L-homoserine  (cytosol)
   Genes: metA [WP_006440958.1]

15. O4-succinyl-L-homoserine:hydrogen sulfide S-(3-amino-3-carboxypropyl)transferase (rxn05957_c0), EC 2.5.1.-, 2.5.1.48
   O-Succinyl-L-homoserine + H2S -> Succinate + Homocysteine  (cytosol)
   Genes: KGNDJEFE_RS00965 [WP_006440957.1]

16. 3-Sulfino-L-alanine 4-carboxy-lyase (rxn00624_c0), EC 4.1.1.12
   3-Sulfinoalanine + H+ <-> Sulfur dioxide + L-Alanine  (cytosol)
   Genes: aspD [WP_006440850.1]

17. S-Adenosyl-L-homocysteine hydrolase (rxn00141_c0), EC 3.3.1.1
   H2O + S-Adenosyl-homocysteine -> Homocysteine + Adenosine  (cytosol)